AGORA2 Campylobacter jejuni jejuni ICDCCJ07004: Urea cycle
Organism: Campylobacter jejuni jejuni ICDCCJ07004
6 reactions and 4 genes.

- Acetyl-CoA + L-glutamate → N-acetyl-L-glutamate(2-) + CoA + H+ in the cytosol. N-acetylglutamate synthase (EC 2.3.1.1), encoded by 1295400.3.1030_2.peg. MetaNetX MNXR30582.
- N(2)-acetyl-L-ornithine + H2O ⇌ Acetate + Ornithine in the cytosol. Acetylornithine deacetylase, reversible (EC 3.5.1.14, 3.5.1.16), encoded by 1295400.3.1032_8.peg. MetaNetX MNXR30607.
- Carbamoyl phosphate + Ornithine ⇌ L-citrulline + H+ + phosphate in the cytosol. ornithine carbamoyltransferase (EC 2.1.3.3), encoded by 1295400.3.1680_21.peg. MetaNetX MNXR51003.
- 2-acetamido-5-oxopentanoate + NADP+ + phosphate ⇌ N-acetyl-L-gamma-glutamyl phosphate(3-) + H+ + NADPH in the cytosol. N-acetyl-g-glutamyl-phosphate reductase (EC 1.2.1.38), encoded by 1295400.3.1031_5.peg. MetaNetX MNXR571.
- L-Glutamate 5-semialdehyde → 1-Pyrroline-5-carboxylate + H2O + H+ in the cytosol. L-Glutamate 5-Semialdehyde Dehydratase (Spontaneous), no gene assigned. Rhea 28237; KEGG R03314; MetaNetX MNXR99897.
- S-Adenosylmethioninamine + Putrescine → 5-Methylthioadenosine + H+ + Spermidine in the cytosol. Spermidine Synthase (EC 2.5.1.16), no gene assigned. KEGG R01920; MetaNetX MNXR95860.

Genes: 1295400.3.1030_2.peg, 1295400.3.1032_8.peg, 1295400.3.1031_5.peg, 1295400.3.1680_21.peg